One subsystem of AGORA2 Escherichia coli CB7326, a genome-scale metabolic model of Escherichia coli CB7326, version 2.01: 15 reactions and 22 genes.

- 5-amino-1-(5-phospho-D-ribosyl)imidazole + Water => 4-Amino-5-hydroxymethyl-2-methylpyrimidine + glycolaldehyde + 0.5 O2 + hydrogenphosphate in the cytosol. 4-amino-5-hydroxymethyl-2-methylpyrimidine synthetase, encoded by ECCB7326_RS25515.
- 4-Amino-5-hydroxymethyl-2-methylpyrimidine + ATP => 4-Amino-2-methyl-5-phosphomethylpyrimidine + ADP + proton in the cytosol. hydroxymethylpyrimidine kinase (ATP) (EC 2.7.1.49), encoded by ECCB7326_RS14735.
- 4-Amino-2-methyl-5-phosphomethylpyrimidine + ATP => 2-Methyl-4-amino-5-hydroxymethylpyrimidine diphosphate + ADP in the cytosol. phosphomethylpyrimidine kinase (EC 2.7.4.7), encoded by 1005559.3.2755_18.peg.
- 2-Methyl-4-amino-5-hydroxymethylpyrimidine diphosphate + 4-Methyl-5-(2-phosphoethyl)-thiazole + proton => Diphosphate + Thiamin monophosphate in the cytosol. thiamine-phosphate diphosphorylase (EC 2.5.1.3), encoded by ECCB7326_RS25510.
- Water + Thiamin monophosphate => hydrogenphosphate + Thiamin in the cytosol. Thiamin Phosphatase (EC 3.1.3.1, 3.1.3.100, 3.1.3.2), encoded by WP_001302045.1.
- ATP + Thiamin => ADP + proton + Thiamin monophosphate in the cytosol. thiamine kinase (EC 2.7.1.89), encoded by ECCB7326_RS07380 or WP_001116570.1.
- ATP + Thiamin monophosphate => ADP + Thiamine diphosphate in the cytosol. thiamine-phosphate kinase (EC 2.7.4.16), encoded by WP_000742111.1 or ECCB7326_RS02380.
- 2-Methyl-4-amino-5-hydroxymethylpyrimidine diphosphate + 4-Methyl-5-[2-(phosphonooxy)ethyl]-1,3-thiazole-2-carboxylate + 2 proton <=> Carbon dioxide + Diphosphate + Thiamin monophosphate in the cytosol. Thiamine-phosphate diphosphorylase, encoded by 1005559.3.4880_5.peg.
- Water + Thiamin => 4-Amino-5-hydroxymethyl-2-methylpyrimidine + 4-Methyl-5-(2-hydroxyethyl)-thiazole + proton in the cytosol. thiaminase (EC 3.5.99.2), encoded by WP_001237072.1 or ECCB7326_RS03625.
- 4-Methyl-5-(2-hydroxyethyl)-thiazole + ATP => 4-Methyl-5-(2-phosphoethyl)-thiazole + ADP + proton in the cytosol. hydroxyethylthiazole kinase (EC 2.7.1.50), encoded by WP_001195634.1 or ECCB7326_RS14740.
- 5-amino-1-(5-phospho-D-ribosyl)imidazole + Water + Nicotinamide adenine dinucleotide => 4-Amino-2-methyl-5-phosphomethylpyrimidine + 2 Formate + 3 proton + Nicotinamide adenine dinucleotide - reduced in the cytosol. 4-amino-2-methyl-5-phosphomethylpyrimidine synthetase, no gene assigned.
- 5-amino-1-(5-phospho-D-ribosyl)imidazole + S-Adenosyl-L-methionine => 4-Amino-2-methyl-5-phosphomethylpyrimidine + carbon monoxide + 5-Deoxyadenosine + Formate + 2 proton + L-methionine in the cytosol. 4-amino-2-methyl-5-phosphomethylpyrimidine synthetase, encoded by 1005559.3.4881_16.peg.
- Adenylyl-[ThiS protein] + S-sulfanylcysteine-[IscS protein] + Nicotinamide adenine dinucleotide phosphate - reduced <=> AMP + HS-[IscS protein] + Nicotinamide adenine dinucleotide phosphate + Thiocarboxy-[ThiS protein] in the cytosol. tRNA uracil 4-sulfurtransferase, encoded by 1005559.3.478_15.peg.
- 1-deoxy-D-xylulose 5-phosphate + Iminoglycine + Thiocarboxy-[ThiS protein] <=> 2-[(2R,5Z)-2-Carboxy-4-methylthiazol-5(2H)-ylidene]ethyl phosphate + 2 Water + proton + [ThiS protein] in the cytosol. Thiazole synthase, encoded by 1005559.3.4877.peg.
- ATP + L-cysteine + 1-deoxy-D-xylulose 5-phosphate + L-tyrosine => 4-Hydroxy-benzyl alcohol + 4-Methyl-5-(2-phosphoethyl)-thiazole + L-alanine + AMP + Carbon dioxide + Water + proton + Diphosphate in the cytosol. thiazole phosphate synthesis, encoded by ECCB7326_RS25495 and (ECCB7326_RS25500 or WP_001166238.1) and ECCB7326_RS25505 and unknown genes and WP_000144581.1.

Genes: ECCB7326_RS25515, 1005559.3.4881_16.peg, 1005559.3.4877.peg, WP_001195634.1, ECCB7326_RS14740, ECCB7326_RS14735, 1005559.3.2755_18.peg, 1005559.3.478_15.peg, WP_001302045.1, ECCB7326_RS25495, ECCB7326_RS25500, WP_001166238.1, ECCB7326_RS25505, WP_000144581.1, ECCB7326_RS07380, WP_001116570.1, WP_001237072.1, ECCB7326_RS03625, WP_000742111.1, ECCB7326_RS02380, ECCB7326_RS25510, 1005559.3.4880_5.peg

Subsystem: Thiamine metabolism